A KEGG organism pathway
Organism: Pantoea ananatis LMG 5342 (Prokaryotes > Bacteria > Enterobacteria > Pantoea)
The steps and any description are KEGG's general ones. This genome's genes are matched to them by orthology.

Reaction sequence 1
1. D-Glyceraldehyde 3-phosphate + Pyruvate <=> 1-Deoxy-D-xylulose 5-phosphate. Pyruvate + D-Glyceraldehyde 3-phosphate <=> 1-Deoxy-D-xylulose 5-phosphate + CO2 (R05636, EC 2.2.1.7). Catalysed by 1-deoxy-D-xylulose-5-phosphate synthase: dxs (PANA5342_3325).
2. 1-Deoxy-D-xylulose 5-phosphate => 2-C-Methyl-D-erythritol 4-phosphate. 2-C-Methyl-D-erythritol 4-phosphate + NADP+ <=> 1-Deoxy-D-xylulose 5-phosphate + NADPH + H+ (R05688, EC 1.1.1.267). Catalysed by 1-deoxy-D-xylulose-5-phosphate reductoisomerase: dxr (PANA5342_3511).
3. 2-C-Methyl-D-erythritol 4-phosphate => 4-(Cytidine 5'-diphospho)-2-C-methyl-D-erythritol. 2-C-Methyl-D-erythritol 4-phosphate + CTP <=> 4-(Cytidine 5'-diphospho)-2-C-methyl-D-erythritol + Diphosphate (R05633, EC 2.7.7.60). Catalysed by 2-C-methyl-D-erythritol 4-phosphate cytidylyltransferase: ispD (PANA5342_0986).
4. 4-(Cytidine 5'-diphospho)-2-C-methyl-D-erythritol => 2-Phospho-4-(cytidine 5'-diphospho)-2-C-methyl-D-erythritol. 4-(Cytidine 5'-diphospho)-2-C-methyl-D-erythritol + ATP <=> 2-Phospho-4-(cytidine 5'-diphospho)-2-C-methyl-D-erythritol + ADP (R05634, EC 2.7.1.148). Catalysed by 4-diphosphocytidyl-2-C-methyl-D-erythritol kinase: ispE (PANA5342_2575).
5. 2-Phospho-4-(cytidine 5'-diphospho)-2-C-methyl-D-erythritol => 2-C-Methyl-D-erythritol 2,4-cyclodiphosphate. 2-Phospho-4-(cytidine 5'-diphospho)-2-C-methyl-D-erythritol <=> 2-C-Methyl-D-erythritol 2,4-cyclodiphosphate + CMP (R05637, EC 4.6.1.12). Catalysed by 2-C-methyl-D-erythritol 2,4-cyclodiphosphate synthase: ispF (PANA5342_0987).
6. 2-C-Methyl-D-erythritol 2,4-cyclodiphosphate => 1-Hydroxy-2-methyl-2-butenyl 4-diphosphate. 2-C-Methyl-D-erythritol 2,4-cyclodiphosphate + 2 Reduced ferredoxin <=> 1-Hydroxy-2-methyl-2-butenyl 4-diphosphate + H2O + 2 Oxidized ferredoxin (R08689, EC 1.17.7.1). Catalysed by (E)-4-hydroxy-3-methylbut-2-enyl-diphosphate synthase: ispG (PANA5342_1186). Alternatively: 1-Hydroxy-2-methyl-2-butenyl 4-diphosphate + H2O + Oxidized flavodoxin <=> 2-C-Methyl-D-erythritol 2,4-cyclodiphosphate + Reduced flavodoxin (R10859, EC 1.17.7.3). Catalysed by (E)-4-hydroxy-3-methylbut-2-enyl-diphosphate synthase: ispG.
7. 1-Hydroxy-2-methyl-2-butenyl 4-diphosphate => Isopentenyl diphosphate. 1-Hydroxy-2-methyl-2-butenyl 4-diphosphate + 2 Reduced ferredoxin + 2 H+ <=> Isopentenyl diphosphate + 2 Oxidized ferredoxin + H2O (R05884, EC 1.17.7.4). Catalysed by 4-hydroxy-3-methylbut-2-en-1-yl diphosphate reductase: ispH (PANA5342_3641).
8. Isopentenyl diphosphate <=> Dimethylallyl diphosphate (R01123, EC 5.3.3.2). Catalysed by isopentenyl-diphosphate Delta-isomerase: idi (PANA5342_3037).

Reaction sequence 2
1. Dimethylallyl diphosphate + Isopentenyl diphosphate => Geranyl diphosphate. Dimethylallyl diphosphate + Isopentenyl diphosphate <=> Diphosphate + Geranyl diphosphate (R01658, EC 2.5.1.1). Catalysed by farnesyl diphosphate synthase: ispA (PANA5342_3324); geranylgeranyl diphosphate synthase, type II: crtE (PANA5342_p10299).
2. Geranyl diphosphate + Isopentenyl diphosphate => trans,trans-Farnesyl diphosphate. Geranyl diphosphate + Isopentenyl diphosphate <=> Diphosphate + trans,trans-Farnesyl diphosphate (R02003, EC 2.5.1.10). Catalysed by farnesyl diphosphate synthase: ispA; geranylgeranyl diphosphate synthase, type II: crtE.
3. trans,trans-Farnesyl diphosphate + Isopentenyl diphosphate => Geranylgeranyl diphosphate. trans,trans-Farnesyl diphosphate + Isopentenyl diphosphate <=> Diphosphate + Geranylgeranyl diphosphate (R02061, EC 2.5.1.29). Catalysed by geranylgeranyl diphosphate synthase, type II: crtE.

Further reactions
- trans-Anhydromevalonate 5-phosphate => Isopentenyl phosphate. trans-Anhydromevalonate 5-phosphate <=> Isopentenyl phosphate + CO2 (R12895, EC 4.1.1.126). Catalysed by flavin prenyltransferase: ubiX (PANA5342_1392), PANA5342_2604.
- 1-Hydroxy-2-methyl-2-butenyl 4-diphosphate => Dimethylallyl diphosphate. Dimethylallyl diphosphate + 2 Oxidized ferredoxin + H2O <=> 1-Hydroxy-2-methyl-2-butenyl 4-diphosphate + 2 Reduced ferredoxin + 2 H+ (R08210, EC 1.17.7.4). Catalysed by 4-hydroxy-3-methylbut-2-en-1-yl diphosphate reductase: ispH.
- trans,trans-Farnesyl diphosphate => di-trans,poly-cis-Undecaprenyl diphosphate. trans,trans-Farnesyl diphosphate + 8 Isopentenyl diphosphate <=> di-trans,poly-cis-Undecaprenyl diphosphate + 8 Diphosphate (R06447, EC 2.5.1.31). Catalysed by undecaprenyl diphosphate synthase: uppS (PANA5342_3510).
- trans,trans-Farnesyl diphosphate => all-trans-Octaprenyl diphosphate. trans,trans-Farnesyl diphosphate + 5 Isopentenyl diphosphate <=> all-trans-Octaprenyl diphosphate + 5 Diphosphate (R09248, EC 2.5.1.90). Catalysed by octaprenyl-diphosphate synthase: ispB (PANA5342_3860).

The pathway described above: Terpenoid backbone biosynthesis - Pantoea ananatis LMG 5342
KEGG pathway plf00900
Class: Metabolism > Metabolism of terpenoids and polyketides

Modules complete in this genome
- C10-C20 isoprenoid biosynthesis, bacteria (M00364)
- C5 isoprenoid biosynthesis, non-mevalonate pathway (M00096)
